bin_019 (David-Lee86/min-com-choc): siroheme biosynthesis
Organism: an organism or community that the file does not name
4 reactions and 2 genes.

- S-adenosyl-L-methionine + uroporphyrinogen-III -> H+ + S-adenosyl-L-homocysteine + precorrin-1 in the cytosol. S-adenosyl-L-methionine:uroporphyrinogen-III C-methyltransferase, no gene assigned.
- S-adenosyl-L-methionine + precorrin-1 -> S-adenosyl-L-homocysteine + precorrin-2 in the cytosol. S-adenosyl-L-methionine:precorrin-1 C-methyltransferase, no gene assigned.
- precorrin-2 + NAD+ -> 2 H+ + sirohydrochlorin + NADH in the cytosol. S-Adenosyl-L-methionine:uroporphyrin-III C-methyltransferase, encoded by (bin_019_contig3_53902_54069_-) or (bin_019_contig3_54166_54732_-).
- sirohydrochlorin + Fe2+ -> 2 H+ + siroheme in the cytosol. S-Adenosyl-L-methionine:uroporphyrin-III C-methyltransferase, encoded by (bin_019_contig3_53902_54069_-) or (bin_019_contig3_54166_54732_-).